tetrahydrofolate biosynthesis II in an organism or community that the file does not name
Subsystem of filtered-Reactions.tbl (DriesClose/Validation-PaRMMoSaHN), a genome-scale metabolic model of an organism or community that the file does not name. It holds 4 reactions and 3 genes.

- ATP + L-Glutamate + 10-Formyltetrahydrofolate -> H+ + ADP + Phosphate + 10-Formyl-THF-L-glutamate in the cytosol. 10-Formyltetrahydrofolate:L-glutamate ligase (ADP-forming) (EC 6.3.2.12), encoded by OCPOBL_24430 or OCPOBL_25700. MetaNetX MNXR107108.
- ABEE + 6-hydroxymethyl dihydropterin -> H2O + Dihydropteroate in the cytosol. 2-amino-4-hydroxy-6-hydroxymethyl-7,8-dihydropteridine:4-aminobenzoate 2-amino-4-hydroxydihydropteridine-6-methenyltransferase (EC 2.5.1.15), encoded by OCPOBL_25715. MetaNetX MNXR107926.
- ATP + L-Glutamate + Dihydropteroate -> H+ + ADP + Phosphate + Dihydrofolate in the cytosol. 7,8-dihydropteroate:L-glutamate ligase (ADP-forming) (EC 6.3.2.12), encoded by OCPOBL_24430 or OCPOBL_25700. MetaNetX MNXR97403.
- ABEE + 2-Amino-4-hydroxy-6-hydroxymethyl-7-8-dihydropteridinediphosphate -> H+ + PPi + Dihydropteroate in the cytosol. 2-amino-4-hydroxy-6-hydroxymethyl-7,8-dihydropteridine-diphosphate:4-aminobenzoate 2-amino-4-hydroxydihydropteridine-6-methenyltransferase (EC 2.5.1.15), encoded by OCPOBL_25715. MetaNetX MNXR97439.